Lactobacillus reuteri strain An71 (Tjmoutinho/Lactobacillus): Glycolysis / Gluconeogenesis
Organism: Limosilactobacillus reuteri
20 reactions and 30 genes.
The model file names no subsystems; reactions are grouped by the subsystem or pathway that their identifiers have in BiGG, VMH, KEGG or MetaCyc, so a group may be only a fragment of its pathway.

1. ITP:oxaloacetate carboxy-lyase (adding ITP; phosphoenolpyruvate-forming), EC 4.1.1.32
   Oxaloacetate + ITP <-> CO2 + Phosphoenolpyruvate + IDP  (cytosol)
   Genes: 1598_._312_._peg_._1089

2. ATP:pyruvate 2-O-phosphotransferase, EC 2.7.1.40
   ATP + Pyruvate <-> ADP + Phosphoenolpyruvate + H+  (cytosol)
   Genes: 1598_._312_._peg_._250

3. 2-phospho-D-glycerate hydro-lyase (phosphoenolpyruvate-forming), EC 4.2.1.11
   2-Phospho-D-glycerate <-> H2O + Phosphoenolpyruvate  (cytosol)
   Genes: 1598_._312_._peg_._365

4. D-Glyceraldehyde-3-phosphate:NAD+ oxidoreductase(phosphorylating), EC 1.2.1.12, 1.2.1.59
   NAD + Phosphate + Glyceraldehyde3-phosphate <-> NADH + H+ + 1,3-Bisphospho-D-glycerate  (cytosol)
   Genes: 1598_._312_._peg_._368

5. ATP:3-phospho-D-glycerate 1-phosphotransferase, EC 2.7.2.3
   ATP + 3-Phosphoglycerate <-> ADP + 1,3-Bisphospho-D-glycerate  (cytosol)
   Genes: 1598_._312_._peg_._367

6. 3-phospho-D-glycerate 1,2-phosphomutase, EC 5.4.2.1, 5.4.2.4
   H+ + 1,3-Bisphospho-D-glycerate <-> DPG  (cytosol)
   Genes: 1598_._312_._peg_._1504

7. GTP:oxaloacetate carboxy-lyase (adding GTP;phosphoenolpyruvate-forming), EC 4.1.1.32
   Oxaloacetate + GTP -> CO2 + GDP + Phosphoenolpyruvate  (cytosol)
   Genes: 1598_._312_._peg_._1089

8. (S)-Lactate:NAD+ oxidoreductase, EC 1.1.1.27
   NAD + L-Lactate <-> NADH + Pyruvate + H+  (cytosol)
   Genes: (1598_._312_._peg_._1657 or 1598_._312_._peg_._2021 or 1598_._312_._peg_._422 or 1598_._312_._peg_._572 or 1598_._312_._peg_._632 or 1598_._312_._peg_._865) or (1598_._312_._peg_._1657 or 1598_._312_._peg_._2021 or 1598_._312_._peg_._422 or 1598_._312_._peg_._572 or 1598_._312_._peg_._632 or 1598_._312_._peg_._865)

9. pyruvate:thiamin diphosphate acetaldehydetransferase (decarboxylating), EC 1.2.4.1, 2.2.1.6, 4.1.1.1
   Pyruvate + TPP + H+ -> CO2 + 2-Hydroxyethyl-ThPP  (cytosol)
   Genes: 1598_._312_._peg_._1940 or (1598_._312_._peg_._1740 and 1598_._312_._peg_._1741)

10. 2-(alpha-Hydroxyethyl)thiamine diphosphate:lipoamide, EC 1.2.4.1
   Lipoamide + 2-Hydroxyethyl-ThPP <-> TPP + S-Acetyldihydrolipoamide  (cytosol)
   Genes: 1598_._312_._peg_._1740 and 1598_._312_._peg_._1741

11. acetyl-CoA:enzyme N6-(dihydrolipoyl)lysine S-acetyltransferase, EC 2.3.1.12
   Acetyl-CoA + Dihydrolipoamide <-> CoA + S-Acetyldihydrolipoamide  (cytosol)
   Genes: 1598_._312_._peg_._1742

12. D-glyceraldehyde-3-phosphate aldose-ketose-isomerase, EC 5.3.1.1
   Glyceraldehyde3-phosphate <-> Glycerone-phosphate  (cytosol)
   Genes: 1598_._312_._peg_._1528 or 1598_._312_._peg_._366 or 1598_._312_._peg_._395

13. D-Glucose-1-phosphate:D-glucose-1-phosphate 6-phosphotransferase, EC 2.7.1.41
   2 H+ + 2 Glucose-1-phosphate <-> D-Glucose + alpha-D-glucose-1,6-biphosphate  (cytosol)
   Genes: 1598_._312_._peg_._753

14. D-glucose 1-epimerase, EC 5.1.3.3
   D-Glucose <-> beta-D-Glucose  (cytosol)
   Genes: 1598_._312_._peg_._689

15. ATP:beta-D-glucose 6-phosphotransferase, EC 2.7.1.1, 2.7.1.2
   ATP + beta-D-Glucose <-> ADP + H+ + beta-D-Glucose 6-phosphate  (cytosol)
   Genes: 1598_._312_._peg_._491

16. beta-D-Glucose 6-phosphate ketol-isomerase, EC 5.3.1.9
   beta-D-Glucose 6-phosphate <-> D-fructose-6-phosphate  (cytosol)
   Genes: 1598_._312_._peg_._1617 or 1598_._312_._peg_._523

17. alpha-D-Glucose 6-phosphate ketol-isomerase, EC 5.1.3.15, 5.3.1.9
   D-glucose-6-phosphate <-> beta-D-Glucose 6-phosphate  (cytosol)
   Genes: 1598_._312_._peg_._1617 or 1598_._312_._peg_._523

18. 2-Phospho-D-glycerate 2,3-phosphomutase, EC 5.4.2.1, 5.4.2.11, 5.4.2.12
   2-Phospho-D-glycerate <-> 3-Phosphoglycerate  (cytosol)
   Genes: 1598_._312_._peg_._1179 or 1598_._312_._peg_._1960

19. Ethanol:NAD+ oxidoreductase, EC 1.1.1.1, 1.1.1.71
   NAD + Ethanol <-> NADH + H+ + Acetaldehyde  (cytosol)
   Genes: (1598_._312_._peg_._1564 or 1598_._312_._peg_._2342 or 1598_._312_._peg_._694) or (1598_._312_._peg_._1564 or 1598_._312_._peg_._2342 or 1598_._312_._peg_._694)

20. alpha-D-Glucose 1-phosphate 1,6-phosphomutase, EC 5.4.2.2, 5.4.2.5
   Glucose-1-phosphate <-> D-glucose-6-phosphate  (cytosol)
   Genes: 1598_._312_._peg_._946

Genes: 1598_._312_._peg_._1740, 1598_._312_._peg_._1741, 1598_._312_._peg_._1089, 1598_._312_._peg_._250, 1598_._312_._peg_._368, 1598_._312_._peg_._1617, 1598_._312_._peg_._523, 1598_._312_._peg_._1657, 1598_._312_._peg_._2021, 1598_._312_._peg_._422, 1598_._312_._peg_._572, 1598_._312_._peg_._632, 1598_._312_._peg_._865, 1598_._312_._peg_._1528, 1598_._312_._peg_._366, 1598_._312_._peg_._395, 1598_._312_._peg_._1742, 1598_._312_._peg_._491, 1598_._312_._peg_._753, 1598_._312_._peg_._367, 1598_._312_._peg_._1179, 1598_._312_._peg_._1960, 1598_._312_._peg_._1564, 1598_._312_._peg_._2342, 1598_._312_._peg_._694, 1598_._312_._peg_._1940, 1598_._312_._peg_._365, 1598_._312_._peg_._1504, 1598_._312_._peg_._946, 1598_._312_._peg_._689